One subsystem of KBase model GCF_000021985.1, a genome-scale metabolic model of Thioalkalivibrio sulfidiphilus HL-EbGr7: 5 reactions and 9 genes.
The model file names no subsystems; reactions are grouped by the subsystem or pathway that their identifiers have in BiGG, VMH, KEGG or MetaCyc, so a group may be only a fragment of its pathway.

1. gamma-L-Glutamyl-L-cysteine:glycine ligase (ADP-forming), EC 6.3.2.3
   ATP + Glycine + gamma-Glutamylcysteine → ADP + Phosphate + GSH + H+  (cytosol)
   Genes: TGR7_RS14575

2. glutathione gamma-glutamylaminopeptidase, EC 2.3.2.2, 3.4.19.13
   H2O + GSH ⇌ L-Glutamate + Cys-Gly  (cytosol)
   Genes: TGR7_RS01480

3. L-Glutamate:L-cysteine gamma-ligase (ADP-forming), EC 6.3.2.2
   ATP + L-Glutamate + L-Cysteine → ADP + Phosphate + H+ + gamma-Glutamylcysteine  (cytosol)
   Genes: TGR7_RS03440

4. L-cysteinylglycine dipeptidase, EC 3.4.11.1, 3.4.11.2, 3.4.11.23
   H2O + Cys-Gly ⇌ Glycine + L-Cysteine  (cytosol)
   Genes: TGR7_RS05795 or TGR7_RS10710 or TGR7_RS03530 or TGR7_RS02755 or TGR7_RS09305 or TGR7_RS02755

5. glutathione:NADP+ oxidoreductase, EC 1.6.4.2, 1.8.1.7
   NADP + 2 GSH ⇌ NADPH + H+ + Oxidized glutathione  (cytosol)
   Genes: TGR7_RS00630

Genes: TGR7_RS14575, TGR7_RS03440, TGR7_RS05795, TGR7_RS10710, TGR7_RS03530, TGR7_RS02755, TGR7_RS09305, TGR7_RS01480, TGR7_RS00630

Subsystem: Glutathione metabolism